A KEGG organism pathway
Organism: Allobosea sp. 685 (Prokaryotes > Bacteria > Alphaproteobacteria > Allobosea)
Projected from a reference pathway through KEGG orthologs, so not all of it need apply to this organism.
Only part of this genome's gene assignments is listed here.

[Reaction sequence 1]
(1) (S)-Malate <=> Pyruvate + CO2. (S)-Malate + NADP+ <=> Pyruvate + CO2 + NADPH + H+ (R00216, EC 1.1.1.40). Catalysed by malate dehydrogenase (oxaloacetate-decarboxylating)(NADP+): RMR04_21515.
(2) Pyruvate => Phosphoenolpyruvate. ATP + Pyruvate + Orthophosphate <=> AMP + Phosphoenolpyruvate + Diphosphate (R00206, EC 2.7.9.1). Catalysed by pyruvate, orthophosphate dikinase: ppdK (RMR04_22675).

[Reaction sequence 2 (genes listed for only part of it)]
(1) CO2 + D-Ribulose 1,5-bisphosphate => 3-Phospho-D-glycerate. Reaction R00024.
(2) 3-Phospho-D-glycerate => 3-Phospho-D-glyceroyl phosphate. Reaction R01512.
(3) 3-Phospho-D-glyceroyl phosphate => D-Glyceraldehyde 3-phosphate. D-Glyceraldehyde 3-phosphate + Orthophosphate + NAD+ <=> 3-Phospho-D-glyceroyl phosphate + NADH + H+ (R01061, EC 1.2.1.12). Catalysed by glyceraldehyde 3-phosphate dehydrogenase (phosphorylating): gap (RMR04_06170).
(4) D-Glyceraldehyde 3-phosphate <=> Glycerone phosphate (R01015, EC 5.3.1.1). Catalysed by triosephosphate isomerase (TIM): tpiA (RMR04_13915).
(5) D-Glyceraldehyde 3-phosphate + Glycerone phosphate => D-Fructose 1,6-bisphosphate. D-Fructose 1,6-bisphosphate <=> Glycerone phosphate + D-Glyceraldehyde 3-phosphate (R01068, EC 4.1.2.13). Catalysed by fructose-bisphosphate aldolase, class I: RMR04_15065; fructose-bisphosphate aldolase, class II: RMR04_04410.
(6) D-Fructose 1,6-bisphosphate => D-Fructose 6-phosphate. D-Fructose 1,6-bisphosphate + H2O <=> D-Fructose 6-phosphate + Orthophosphate (R00762, EC 3.1.3.11). Catalysed by fructose-1,6-bisphosphatase II / sedoheptulose-1,7-bisphosphatase: glpX (RMR04_16950).
(7) D-Fructose 6-phosphate + D-Glyceraldehyde 3-phosphate <=> D-Erythrose 4-phosphate + D-Xylulose 5-phosphate (R01067, EC 2.2.1.1). Catalysed by transketolase: RMR04_04625, tkt (RMR04_06175), RMR04_10945.
(8) D-Erythrose 4-phosphate + Glycerone phosphate => Sedoheptulose 1,7-bisphosphate. Sedoheptulose 1,7-bisphosphate <=> Glycerone phosphate + D-Erythrose 4-phosphate (R01829, EC 4.1.2.13). Catalysed by fructose-bisphosphate aldolase, class I: RMR04_15065; fructose-bisphosphate aldolase, class II: RMR04_04410.
(9) From the product of step 7: D-Erythrose 4-phosphate + D-Fructose 6-phosphate => Sedoheptulose 7-phosphate + D-Glyceraldehyde 3-phosphate. Sedoheptulose 7-phosphate + D-Glyceraldehyde 3-phosphate <=> D-Erythrose 4-phosphate + D-Fructose 6-phosphate (R08575, EC 2.2.1.2). Catalysed by transaldolase: tal (RMR04_24375).
(10) From the product of step 8: Sedoheptulose 1,7-bisphosphate => Sedoheptulose 7-phosphate. Sedoheptulose 1,7-bisphosphate + H2O <=> Sedoheptulose 7-phosphate + Orthophosphate (R01845, EC 3.1.3.11, 3.1.3.37). Catalysed by fructose-1,6-bisphosphatase II / sedoheptulose-1,7-bisphosphatase: glpX.
(11) Sedoheptulose 7-phosphate + D-Glyceraldehyde 3-phosphate <=> D-Ribose 5-phosphate + D-Xylulose 5-phosphate (R01641, EC 2.2.1.1). Catalysed by transketolase: RMR04_04625, tkt, RMR04_10945.
(12) D-Ribose 5-phosphate <=> D-Ribulose 5-phosphate (R01056, EC 5.3.1.6). Catalysed by ribose 5-phosphate isomerase A: rpiA (RMR04_18735).
(13) From the product of step 11: D-Xylulose 5-phosphate => D-Ribulose 5-phosphate. D-Ribulose 5-phosphate <=> D-Xylulose 5-phosphate (R01529, EC 5.1.3.1). Catalysed by ribulose-phosphate 3-epimerase: rpe (RMR04_10005).
(14) D-Ribulose 5-phosphate => D-Ribulose 1,5-bisphosphate. Reaction R01523.

[Further reactions]
  Oxaloacetate => (S)-Malate. (S)-Malate + NAD+ <=> Oxaloacetate + NADH + H+ (R00342, EC 1.1.1.37). Catalysed by malate dehydrogenase: mdh (RMR04_01250).

Name of this pathway: Carbon fixation in photosynthetic organisms - Allobosea sp. 685
KEGG pathway bose00710
Class: Metabolism > Energy metabolism

[Modules complete in this genome]
  CAM (Crassulacean acid metabolism), light (M00169)
